Path2Models BMID000000140471: Penicillin and cephalosporin biosynthesis
Organism: Cyanothece sp. (strain PCC 7822)
2 reactions and 2 genes.
The model assigns no subsystems; reactions are grouped by the KEGG pathway of their KEGG reaction, so a group may be only a fragment of its pathway. Arrows are two-way because the pipeline did not curate directions.

reaction | equation | compartment | EC | gene rule | PMID
MNXR60099_i: Penicillin hydrolase | H2O + penicillin <-> penicilloic acid | intracellular | 3.5.2.6 | Cyan7822_1323 | -
MNXR15573_i: R04147 | isopenicillin N(1-) <-> penicillin N(1-) | intracellular | 5.1.1.17 | Cyan7822_0165 | -

Genes: Cyan7822_1323, Cyan7822_0165